Biosynthesis of amino acids - Neorickettsia helminthoeca
KEGG pathway nhm01230
Organism: Neorickettsia helminthoeca (Prokaryotes > Bacteria > Alphaproteobacteria > Neorickettsia)
Genes are placed on KEGG's reference pathway by orthology. The organism may not use every step.
Only part of this genome's gene assignments is listed here.
Class: Pathway map

This map presents a modular architecture of the biosynthesis pathways of twenty amino acids, which may be viewed as consisting of the core part and its extensions. The core part is the KEGG module for conversion of three-carbon compounds from glyceraldehyde-3P to pyruvate, together with the pathways around serine and glycine. This KEGG module is the most conserved one in the KEGG MODULE database and is found in almost all the completely sequenced genomes. The extensions are the pathways containing the reaction modules RM001, RM033, RM032, and RM002 for biosynthesis of branched-chain amino acids (left) and basic amino acids (bottom), and the pathways for biosynthesis of histidine and aromatic amino acids (top right). It is interesting to note that the so-called essential amino acids that cannot be synthesized in human and other organisms generally appear in these extensions. Furthermore, the bottom extension of basic amino acids appears to be most divergent containing multiple pathways for lysine biosynthesis and multiple gene sets for arginine biosynthesis.

Pentose phosphate pathway, non-oxidative phase, fructose-6P => ribose-5P (module M00007, complete in this genome)
(1) D-Fructose 6-phosphate + D-Glyceraldehyde 3-phosphate <=> D-Erythrose 4-phosphate + D-Xylulose 5-phosphate (R01067, EC 2.2.1.1). Catalysed by transketolase: tkt (NHE_0669).
(2) D-Erythrose 4-phosphate + D-Fructose 6-phosphate <=> Sedoheptulose 7-phosphate + D-Glyceraldehyde 3-phosphate. Sedoheptulose 7-phosphate + D-Glyceraldehyde 3-phosphate <=> D-Erythrose 4-phosphate + D-Fructose 6-phosphate (R08575, EC 2.2.1.2). Catalysed by transaldolase: fsa (NHE_0723).
(3) Sedoheptulose 7-phosphate + D-Glyceraldehyde 3-phosphate <=> D-Ribose 5-phosphate + D-Xylulose 5-phosphate (R01641, EC 2.2.1.1). Catalysed by transketolase: tkt.
(4) D-Xylulose 5-phosphate <=> D-Ribulose 5-phosphate. D-Ribulose 5-phosphate <=> D-Xylulose 5-phosphate (R01529, EC 5.1.3.1). Catalysed by ribulose-phosphate 3-epimerase: rpe (NHE_0324).
(5) D-Ribulose 5-phosphate <=> D-Ribose 5-phosphate. D-Ribose 5-phosphate <=> D-Ribulose 5-phosphate (R01056, EC 5.3.1.6). Catalysed by ribose 5-phosphate isomerase B: rpiB (NHE_0199).

Citrate cycle, first carbon oxidation, oxaloacetate => 2-oxoglutarate (module M00010, complete in this genome)
(1) Oxaloacetate + Acetyl-CoA => Citrate. Citrate + CoA <=> Acetyl-CoA + H2O + Oxaloacetate (R00351, EC 2.3.3.1). Catalysed by citrate synthase: NHE_0691.
(2) Citrate => Isocitrate. Citrate <=> cis-Aconitate + H2O (R01325, EC 4.2.1.3). Catalysed by aconitate hydratase A / 2-methylisocitrate dehydratase: acnA (NHE_0577). Then: Isocitrate <=> cis-Aconitate + H2O (R01900, EC 4.2.1.3). Catalysed by aconitate hydratase A / 2-methylisocitrate dehydratase: acnA. Alternatively: Citrate <=> Isocitrate (R01324, EC 4.2.1.3). Catalysed by aconitate hydratase A / 2-methylisocitrate dehydratase: acnA.
(3) Isocitrate => 2-Oxoglutarate. Isocitrate + NADP+ <=> Oxalosuccinate + NADPH + H+ (R01899, EC 1.1.1.42). Catalysed by isocitrate dehydrogenase: icd (NHE_0156). Then: Oxalosuccinate <=> 2-Oxoglutarate + CO2 (R00268, EC 1.1.1.42). Catalysed by isocitrate dehydrogenase: icd. Alternatively: Isocitrate + NADP+ <=> 2-Oxoglutarate + CO2 + NADPH + H+ (R00267, EC 1.1.1.42). Catalysed by isocitrate dehydrogenase: icd.

Lysine biosynthesis, succinyl-DAP pathway, aspartate => lysine (module M00016, partly present)
(1) L-Aspartate => 4-Phospho-L-aspartate. ATP + L-Aspartate <=> ADP + 4-Phospho-L-aspartate (R00480, EC 2.7.2.4). Catalysed by aspartate kinase: NHE_0059.
(2) 4-Phospho-L-aspartate => L-Aspartate 4-semialdehyde. L-Aspartate 4-semialdehyde + Orthophosphate + NADP+ <=> 4-Phospho-L-aspartate + NADPH + H+ (R02291, EC 1.2.1.11). Catalysed by aspartate-semialdehyde dehydrogenase: asd (NHE_0243).
(3) L-Aspartate 4-semialdehyde => (2S,4S)-4-Hydroxy-2,3,4,5-tetrahydrodipicolinate. L-Aspartate 4-semialdehyde + Pyruvate <=> (2S,4S)-4-Hydroxy-2,3,4,5-tetrahydrodipicolinate + H2O (R10147, EC 4.3.3.7). Catalysed by 4-hydroxy-tetrahydrodipicolinate synthase: dapA (NHE_0888).
(4) (2S,4S)-4-Hydroxy-2,3,4,5-tetrahydrodipicolinate => 2,3,4,5-Tetrahydrodipicolinate. 2,3,4,5-Tetrahydrodipicolinate + NAD+ + H2O <=> (2S,4S)-4-Hydroxy-2,3,4,5-tetrahydrodipicolinate + NADH + H+ (R04198, EC 1.17.1.8). Catalysed by 4-hydroxy-tetrahydrodipicolinate reductase: NHE_0767. Alternatively: 2,3,4,5-Tetrahydrodipicolinate + NADP+ + H2O <=> (2S,4S)-4-Hydroxy-2,3,4,5-tetrahydrodipicolinate + NADPH + H+ (R04199, EC 1.17.1.8). Catalysed by 4-hydroxy-tetrahydrodipicolinate reductase: NHE_0767.
(5) 2,3,4,5-Tetrahydrodipicolinate => N-Succinyl-2-L-amino-6-oxoheptanedioate. Succinyl-CoA + 2,3,4,5-Tetrahydrodipicolinate + H2O <=> CoA + N-Succinyl-2-L-amino-6-oxoheptanedioate (R04365, EC 2.3.1.117). Catalysed by 2,3,4,5-tetrahydropyridine-2,6-dicarboxylate N-succinyltransferase: NHE_0356.
(6) N-Succinyl-2-L-amino-6-oxoheptanedioate => N-Succinyl-LL-2,6-diaminoheptanedioate. N-Succinyl-LL-2,6-diaminoheptanedioate + 2-Oxoglutarate <=> N-Succinyl-2-L-amino-6-oxoheptanedioate + L-Glutamate (R04475, EC 2.6.1.17). Catalysed by acetylornithine/N-succinyldiaminopimelate aminotransferase: NHE_0810.
(7) N-Succinyl-LL-2,6-diaminoheptanedioate => LL-2,6-Diaminoheptanedioate. N-Succinyl-LL-2,6-diaminoheptanedioate + H2O <=> Succinate + LL-2,6-Diaminoheptanedioate (R02734, EC 3.5.1.18). Catalysed by succinyl-diaminopimelate desuccinylase: dapE (NHE_0635).
(8) LL-2,6-Diaminoheptanedioate <=> meso-2,6-Diaminoheptanedioate (R02735, EC 5.1.1.7). Catalysed by diaminopimelate epimerase: dapF (NHE_0707).
(9) meso-2,6-Diaminoheptanedioate => L-Lysine. Reaction R00451.

Glycolysis, core module involving three-carbon compounds (module M00002, partly present)
(1) Glycerone phosphate <=> D-Glyceraldehyde 3-phosphate. D-Glyceraldehyde 3-phosphate <=> Glycerone phosphate (R01015, EC 5.3.1.1). Catalysed by triosephosphate isomerase (TIM): tpiA (NHE_0236).
(2) D-Glyceraldehyde 3-phosphate <=> 3-Phospho-D-glyceroyl phosphate. D-Glyceraldehyde 3-phosphate + Orthophosphate + NAD+ <=> 3-Phospho-D-glyceroyl phosphate + NADH + H+ (R01061, EC 1.2.1.12). Catalysed by glyceraldehyde 3-phosphate dehydrogenase (phosphorylating): gap (NHE_0409).
(3) 3-Phospho-D-glyceroyl phosphate <=> 3-Phospho-D-glycerate. ATP + 3-Phospho-D-glycerate <=> ADP + 3-Phospho-D-glyceroyl phosphate (R01512, EC 2.7.2.3). Catalysed by phosphoglycerate kinase: NHE_0410.
(4) 3-Phospho-D-glycerate <=> 2-Phospho-D-glycerate. 2-Phospho-D-glycerate <=> 3-Phospho-D-glycerate (R01518, EC 5.4.2.12). Catalysed by 2,3-bisphosphoglycerate-independent phosphoglycerate mutase: gpmI (NHE_0846).
(5) 2-Phospho-D-glycerate <=> Phosphoenolpyruvate. 2-Phospho-D-glycerate <=> Phosphoenolpyruvate + H2O (R00658, EC 4.2.1.11). Catalysed by enolase 1/2/3: eno (NHE_0694).
(6) Phosphoenolpyruvate => Pyruvate. Reaction R00200.

Further reactions
N-Acetyl-L-glutamate 5-semialdehyde => N-Acetylornithine. N-Acetylornithine + 2-Oxoglutarate <=> N-Acetyl-L-glutamate 5-semialdehyde + L-Glutamate (R02283, EC 2.6.1.11). Catalysed by acetylornithine/N-succinyldiaminopimelate aminotransferase: NHE_0810.
Shikimate 3-phosphate => 5-O-(1-Carboxyvinyl)-3-phosphoshikimate. Phosphoenolpyruvate + Shikimate 3-phosphate <=> Orthophosphate + 5-O-(1-Carboxyvinyl)-3-phosphoshikimate (R03460, EC 2.5.1.19). Catalysed by 3-phosphoshikimate 1-carboxyvinyltransferase: NHE_0164.
L-Methionine => S-Adenosyl-L-methionine. Orthophosphate + Diphosphate + S-Adenosyl-L-methionine <=> ATP + L-Methionine + H2O (R00177, EC 2.5.1.6). Catalysed by S-adenosylmethionine synthetase: metK (NHE_0460).
D-Fructose 1,6-bisphosphate <=> D-Glyceraldehyde 3-phosphate. D-Fructose 1,6-bisphosphate <=> Glycerone phosphate + D-Glyceraldehyde 3-phosphate (R01068, EC 4.1.2.13). Catalysed by fructose-bisphosphate aldolase, class I: NHE_0133.
Phenylpyruvate => L-Phenylalanine. L-Phenylalanine + 2-Oxoglutarate <=> Phenylpyruvate + L-Glutamate (R00694, EC 2.6.1.1). Catalysed by aspartate aminotransferase: NHE_0720.
3-(4-Hydroxyphenyl)pyruvate => L-Tyrosine. L-Tyrosine + 2-Oxoglutarate <=> 3-(4-Hydroxyphenyl)pyruvate + L-Glutamate (R00734, EC 2.6.1.1). Catalysed by aspartate aminotransferase: NHE_0720.
D-Ribose 5-phosphate => 5-Phospho-alpha-D-ribose 1-diphosphate. ATP + D-Ribose 5-phosphate <=> AMP + 5-Phospho-alpha-D-ribose 1-diphosphate (R01049, EC 2.7.6.1). Catalysed by ribose-phosphate pyrophosphokinase: prs (NHE_0777).
L-Aspartate <=> Oxaloacetate. L-Aspartate + 2-Oxoglutarate <=> Oxaloacetate + L-Glutamate (R00355, EC 2.6.1.1). Catalysed by aspartate aminotransferase: NHE_0720.
L-Glutamate => L-Glutamine. ATP + L-Glutamate + Ammonia <=> ADP + Orthophosphate + L-Glutamine (R00253, EC 6.3.1.2). Catalysed by glutamine synthetase: glnA (NHE_0339), NHE_0660.
Glycine <=> L-Serine. 5,10-Methylenetetrahydrofolate + Glycine + H2O <=> Tetrahydrofolate + L-Serine (R00945, EC 2.1.2.1). Catalysed by glycine hydroxymethyltransferase: NHE_0200.

Modules complete in this genome
Citrate cycle, first carbon oxidation, oxaloacetate => 2-oxoglutarate (M00010)
PRPP biosynthesis, ribose-5P => PRPP (M00005)
Pentose phosphate pathway, non-oxidative phase, fructose-6P => ribose-5P (M00007)
